Pyrimidine metabolism in Acidithiobacillus ferrivorans SS3
Subsystem of KBase model GCF_000214095.2, a genome-scale metabolic model of Acidithiobacillus ferrivorans SS3. It holds 31 reactions and 28 genes.
The model file names no subsystems; reactions are grouped by the subsystem or pathway that their identifiers have in BiGG, VMH, KEGG or MetaCyc, so a group may be only a fragment of its pathway.

reaction | equation | compartment | EC | gene rule | PMID
rxn00364_c0: ATP:CMP phosphotransferase | ATP + CMP + H+ ⇌ ADP + CDP | cytosol | 2.7.4.14, 2.7.4.25 | ACIFE_RS06655 | -
rxn06076_c0: 2'-Deoxycytidine diphosphate:oxidized-thioredoxin 2'-oxidoreductase | CDP + trdrd → H2O + dCDP + trdox | cytosol | 1.17.4.1 | ACIFE_RS12285 or ACIFE_RS12280 | -
rxn01673_c0: ATP:dCDP phosphotransferase | ATP + dCDP ⇌ ADP + dCTP | cytosol | 2.7.4.6 | ACIFE_RS07245 | -
rxn01672_c0: dCTP aminohydrolase | H2O + H+ + dCTP → NH3 + dUTP | cytosol | 3.5.4.13 | ACIFE_RS02850 | -
rxn01678_c0: ATP:dUDP phosphotransferase | ATP + dUDP ⇌ ADP + dUTP | cytosol | 2.7.4.6 | ACIFE_RS07245 | -
rxn01519_c0: dUTP nucleotidohydrolase | H2O + dUTP → PPi + 2 H+ + dUMP | cytosol | 3.6.1.19, 3.6.1.23 | ACIFE_RS12845 | -
rxn01521_c0: 2'-Deoxyuridine 5'-monophosphate phosphohydrolase | H2O + dUMP → Phosphate + Deoxyuridine | cytosol | 3.1.3.5 | ACIFE_RS04055 | -
rxn01520_c0: 5,10-Methylenetetrahydrofolate:dUMP C-methyltransferase | 5-10-Methylenetetrahydrofolate + dUMP → dTMP + Dihydrofolate | cytosol | 2.1.1.45 | - | -
rxn01513_c0: ATP:dTMP phosphotransferase | ATP + H+ + dTMP ⇌ ADP + dTDP | cytosol | 2.7.4.12, 2.7.4.13, 2.7.4.9 | ACIFE_RS06940 | -
rxn01512_c0: ATP:dTDP phosphotransferase | ATP + dTDP ⇌ ADP + TTP | cytosol | 2.7.4.6 | ACIFE_RS07245 | -
rxn01219_c0: ATP:dCMP phosphotransferase | ATP + H+ + dCMP ⇌ ADP + dCDP | cytosol | 2.7.4.14, 2.7.4.25 | ACIFE_RS06655 | -
rxn05289_c0: NADPH:oxidized-thioredoxin oxidoreductase | NADPH + H+ + trdox ⇌ NADP + trdrd | cytosol | 1.6.4.5, 1.8.1.9 | ACIFE_RS12745 | -
rxn05235_c0: 2'-Deoxyuridine 5'-triphosphate:oxydized-thioredoxin 2'-oxidoreductase | CTP + trdrd → H2O + dCTP + trdox | cytosol | 1.17.4.2 | ACIFE_RS15735 | -
rxn05236_c0: 2'-Deoxyuridine 5'-triphosphate:oxydized-thioredoxin 2'-oxidoreductase | UTP + trdrd → H2O + dUTP + trdox | cytosol | 1.17.4.2 | ACIFE_RS15735 | -
rxn06075_c0: 2'-Deoxyuridine 5'-diphosphate:oxidized-thioredoxin 2'-oxidoreductase | UDP + trdrd → H2O + dUDP + trdox | cytosol | 1.17.4.1 | ACIFE_RS12285 or ACIFE_RS12280 | -
rxn00409_c0: ATP:CDP phosphotransferase | ATP + CDP ⇌ ADP + CTP | cytosol | 2.7.4.6 | ACIFE_RS07245 | -
rxn00410_c0: UTP:ammonia ligase(ADP-forming) | ATP + NH3 + UTP ⇌ ADP + Phosphate + CTP + 2 H+ | cytosol | 6.3.4.2 | ACIFE_RS06455 | -
rxn00407_c0: CTP aminohydrolase | H2O + CTP + H+ → NH3 + UTP | cytosol | 3.5.4.13 | ACIFE_RS02850 | -
rxn00412_c0: UTP:L-glutamine amido-ligase (ADP-forming) | H2O + ATP + L-Glutamine + UTP → ADP + Phosphate + L-Glutamate + CTP + 2 H+ | cytosol | 6.3.4.2 | ACIFE_RS06455 | -
rxn00117_c0: ATP:UDP phosphotransferase | ATP + UDP ⇌ ADP + UTP | cytosol | 2.7.4.6 | ACIFE_RS07245 | -
rxn01362_c0: Orotidine-5'-phosphate:diphosphate phospho-alpha-D-ribosyl-transferase | PRPP + Orotate → PPi + H+ + Orotidylic acid | cytosol | 2.4.2.10 | ACIFE_RS06680 | -
rxn00710_c0: orotidine-5'-phosphate carboxy-lyase (UMP-forming) | H+ + Orotidylic acid → CO2 + UMP | cytosol | 4.1.1.23 | ACIFE_RS06675 | -
rxn00119_c0: ATP:UMP phosphotransferase | ATP + H+ + UMP → ADP + UDP | cytosol | 2.7.4.14, 2.7.4.22, 2.7.4.4 | - | -
rxn01465_c0: (S)-Dihydroorotate amidohydrolase | H2O + S-Dihydroorotate ⇌ H+ + N-Carbamoyl-L-aspartate | cytosol | 3.5.2.3 | ACIFE_RS06275 and ACIFE_RS14125 and ACIFE_RS02125 and ACIFE_RS09015 | -
rxn00707_c0: ITP:cytidine 5'-phosphotransferase | ITP + Cytidine ⇌ CMP + H+ + IDP | cytosol | 2.7.1.48 | ACIFE_RS06655 | -
rxn00776_c0: uracil hydro-lyase (adding D-ribose 5-phosphate;pseudouridine-5'-phosphate-forming) | Uracil + ribose-5-phosphate → H2O + Pseudouridine 5'-phosphate | cytosol | 3.2.-.-, 4.2.1.70 | (ACIFE_RS12655 and ACIFE_RS10555) or (ACIFE_RS05860 and ACIFE_RS09725 and ACIFE_RS03015 and ACIFE_RS05195) | -
rxn00711_c0: UMP:diphosphate phospho-alpha-D-ribosyltransferase | Uracil + PRPP → PPi + H+ + UMP | cytosol | 2.4.2.9 | ACIFE_RS14135 | -
rxn00414_c0: hydrogen-carbonate:L-glutamine amido-ligase (ADP-forming, carbamate-phosphorylating) | H2O + 2 ATP + L-Glutamine + H2CO3 → 2 ADP + Phosphate + L-Glutamate + 2 H+ + Carbamoylphosphate | cytosol | 6.3.5.5 | ACIFE_RS04855 and ACIFE_RS04850 | -
rxn01018_c0: Carbamoyl-phosphate:L-aspartate carbamoyltransferase | L-Aspartate + Carbamoylphosphate → Phosphate + H+ + N-Carbamoyl-L-aspartate | cytosol | 2.1.3.2 | ACIFE_RS14130 | -
rxn01800_c0: Deoxycytidine aminohydrolase | H2O + H+ + Deoxycytidine → NH3 + Deoxyuridine | cytosol | 3.5.4.14, 3.5.4.5 | ACIFE_RS03160 | -
rxn01368_c0: Cytidine aminohydrolase | H2O + H+ + Cytidine → NH3 + Uridine | cytosol | 3.5.4.5 | ACIFE_RS03160 | -